Oxidative Phosphorylation in an organism or community that the file does not name
Subsystem of lane122s000600_bin.4.o (franciscozorrilla/soil_auxo), a genome-scale metabolic model of an organism or community that the file does not name. It holds 15 reactions and 20 genes.
The model file names no subsystems; reactions are grouped by the subsystem or pathway that their identifiers have in BiGG, VMH, KEGG or MetaCyc, so a group may be only a fragment of its pathway.

- ADP [cytosol] + 4 H+ [periplasm] + Phosphate [cytosol] <-> ATP [cytosol] + H2O [cytosol] + 3 H+ [cytosol]. ATP synthase (four protons for one ATP) (periplasm) (EC 3.6.3.14), encoded by k141_192519_flag_1_multi_5_0000_len_21286_11 and k141_192519_flag_1_multi_5_0000_len_21286_4 and k141_192519_flag_1_multi_5_0000_len_21286_5 and k141_192519_flag_1_multi_5_0000_len_21286_6 and k141_192519_flag_1_multi_5_0000_len_21286_7 and k141_192519_flag_1_multi_5_0000_len_21286_9.
- D-Glucose [periplasm] + H2O [periplasm] + Ubiquinone-8 [cytosol] -> D-Gluconate [periplasm] + H+ [periplasm] + Ubiquinol-8 [cytosol]. Glucose dehydrogenase (ubiquinone-8 as acceptor) (periplasm), encoded by k141_332421_flag_1_multi_5_0000_len_15819_2.
- 2-Demethylmenaquinone 8 [cytosol] + Hydrogen [cytosol] + 2 H+ [cytosol] -> 2-Demethylmenaquinol 8 [cytosol] + 2 H+ [periplasm]. Hydrogenase (Demethylmenaquinone-8: 2 protons) (periplasm) (EC 1.18.99.1), no gene assigned.
- L-Lactate + Ubiquinone-8 -> Pyruvate + Ubiquinol-8 in the cytosol. L-Lactate dehydrogenase (ubiquinone) (EC 1.1.2.3), encoded by k141_544318_flag_1_multi_6_0000_len_12010_1.
- H+ + NADH + Ubiquinone-8 -> NAD+ + Ubiquinol-8 in the cytosol. NADH dehydrogenase (ubiquinone-8 ), encoded by k141_435887_flag_1_multi_5_0000_len_7243_4.
- 2-Demethylmenaquinone 8 + H+ + NADH -> 2-Demethylmenaquinol 8 + NAD+ in the cytosol. NADH dehydrogenase (demethylmenaquinone-8 & 0 protons), encoded by k141_435887_flag_1_multi_5_0000_len_7243_4.
- ATP + Phosphate -> ADP + Diphosphate in the cytosol. Polyphosphate kinase, encoded by k141_96313_flag_0_multi_3_9963_len_9991_2.
- ATP + Diphosphate -> ADP + Inorganic triphosphate in the cytosol. Polyphosphate kinase, encoded by k141_96313_flag_0_multi_3_9963_len_9991_2.
- 2 O2 + Ubiquinol-8 -> 2 H+ + 2 Superoxide anion + Ubiquinone-8 in the cytosol. Quinol monooxygenase (Ubiquinol-8), no gene assigned.
- Ubiquinone-8 + Succinate -> Fumarate + Ubiquinol-8 in the cytosol. Succinate dehydrogenase (irreversible), encoded by k141_486524_flag_1_multi_5_4108_len_7147_3 or k141_486524_flag_1_multi_5_4108_len_7147_4 or (k141_486524_flag_1_multi_5_4108_len_7147_3 and k141_486524_flag_1_multi_5_4108_len_7147_4).
- H+ + NADPH + Oxidized thioredoxin -> NADP+ + Reduced thioredoxin in the cytosol. Thioredoxin reductase (NADPH) (EC 1.6.4.5, 1.8.1.9), encoded by k141_167124_flag_1_multi_4_0000_len_11878_9 or k141_304544_flag_0_multi_4_0000_len_3246_3 or k141_495644_flag_1_multi_4_9992_len_12237_7 or k141_517133_flag_1_multi_4_0000_len_3989_2 or (k141_304544_flag_0_multi_4_0000_len_3246_3 and k141_433759_flag_0_multi_4_9743_len_16150_13) or (k141_304544_flag_0_multi_4_0000_len_3246_3 and k141_495644_flag_1_multi_4_9992_len_12237_7).
- 2 H+ [cytosol] + Menaquinol 8 [cytosol] + 0.5 O2 [cytosol] -> H2O [cytosol] + 2 H+ [periplasm] + Menaquinone 8 [cytosol]. Cytochrome oxidase bd (menaquinol-8: 2 protons) (periplasm), encoded by k141_88956_flag_1_multi_5_0000_len_4803_5.
- L-Lactate + Menaquinone 8 -> Menaquinol 8 + Pyruvate in the cytosol. L-Lactate dehydrogenase (menaquinone) (EC 1.1.2.3), encoded by k141_544318_flag_1_multi_6_0000_len_12010_1.
- H+ + Menaquinone 8 + NADH -> Menaquinol 8 + NAD+ in the cytosol. NADH dehydrogenase (menaquinone-8 & 0 protons), encoded by k141_121903_flag_1_multi_4_0000_len_6349_9 or k141_435887_flag_1_multi_5_0000_len_7243_4.
- H+ + Menaquinone 8 + NADPH -> Menaquinol 8 + NADP+ in the cytosol. NADPH Quinone Reductase (Menaquinone-8), encoded by k141_121903_flag_1_multi_4_0000_len_6349_9 or k141_403603_flag_1_multi_6_0000_len_5614_1.